One subsystem of Bacillus_SEED_model (Waschina/gapseqEval), a genome-scale metabolic model of an organism or community that the file does not name: 3 reactions and 7 genes.
The model file names no subsystems; reactions are grouped by the subsystem or pathway that their identifiers have in BiGG, VMH, KEGG or MetaCyc, so a group may be only a fragment of its pathway.

1. R Butane 2 3 diol NAD plus oxidoreductase, EC 1.1.1.4
   NAD + BDOH <-> NADH + H+ + ACTN  (cytosol_0)
   Genes: 6666666.524380.peg.668

2. Acetoin racemase, EC 5.1.2.4
   ACTN <-> (S)-Acetoin  (cytosol_0)
   Genes: 6666666.524380.peg.1701

3. Acetoacetate:CoA ligase (AMP-forming), EC 6.2.1.16
   ATP + CoA + Acetoacetate -> PPi + AMP + H+ + Acetoacetyl-CoA  (cytosol_0)
   Genes: (6666666.524380.peg.1101 or 6666666.524380.peg.439 or 6666666.524380.peg.3070 or 6666666.524380.peg.1969 or 6666666.524380.peg.1090) and 6666666.524380.peg.1969

Subsystem: Butanoate metabolism